Model Exported from COBRA Toolbox (emilpaulitz/PCM): glycerophospholipid metabolism
Organism: an organism or community that the file does not name
4 reactions.

1. phospholipase D (PLD_h1), EC 3.1.4.4
   H2O, water [cytosol] + [GP0101] PC(16:0/18:2(9Z,12Z)) [outerChloroplastEnvelopeMembrane] + 0.447453 prot_standard [chloroplast] -> H+, proton [cytosol] + Choline [cytosol] + [GP1001] PA(16:0/18:2(9Z,12Z)), eukaryotic [outerChloroplastEnvelopeMembrane]

2. phospholipase D (PLD_h2), EC 3.1.4.4
   H2O, water [cytosol] + [GP0101] PC(18:2(9Z,12Z)/18:2(9Z,12Z)) [outerChloroplastEnvelopeMembrane] + 0.447453 prot_standard [chloroplast] -> H+, proton [cytosol] + Choline [cytosol] + [GP1001] PA(18:2(9Z,12Z)/18:2(9Z,12Z)) [outerChloroplastEnvelopeMembrane]

3. sn-Glycerol-3-phosphate:NAD+ 2-oxidoreductase (R00842), EC 1.1.1.8
   Nicotinamide adenine dinucleotide - reduced + H+, proton + glycerone phosphate + 0.447453 prot_standard -> sn-Glycerol 3-phosphate + Nicotinamide adenine dinucleotide  (chloroplast)

4. sn-glycerol-3-phosphate:NADP+ 2-oxidoreductase (R00844), EC 1.1.1.94
   Nicotinamide adenine dinucleotide phosphate + sn-Glycerol 3-phosphate + 0.447453 prot_standard -> Nicotinamide adenine dinucleotide phosphate - reduced + H+, proton + glycerone phosphate  (chloroplast)
   Note: Evidence and GPR from Uniprot or BRENDA